One subsystem of Model Exported from COBRA Toolbox (Ampholyt/ppa-yli-comparison), a genome-scale metabolic model of Yarrowia lipolytica CLIB122: 5 reactions and 10 genes.

- beta-D-mannosyldiacetylchitobiosyldiphosphodolichol + GDP-alpha-D-mannose → alpha-D-mannosyl-beta-D-mannosyldiacetylchitobiosyldiphosphodolichol_C38H68N2O27P2(C5H8)n + GDP + H+_p+1 in the cytoplasm. alpha 1,2-mannosyltransferase, encoded by YALI0A06589g or YALI0B01672g or YALI0E01892g or YALI0F25817g.
- GDP-alpha-D-mannose + N,N'-diacetylchitobiosyldiphosphodolichol → GDP + beta-D-mannosyldiacetylchitobiosyldiphosphodolichol in the cytoplasm. beta-1,4 mannosyltransferase, encoded by YALI0E34133g.
- CTP + dolichol → H+_p+1 + CDP + dolichyl phosphate_C20H37O4P(C5H8)n in the cytoplasm. dolichol kinase, encoded by YALI0E18942g.
- GDP-alpha-D-mannose + dolichyl phosphate_C20H37O4P(C5H8)n → GDP + dolichyl D-mannosyl phosphate_C26H47O9P(C5H8)n in the cytoplasm. dolichyl-phosphate D-mannosyltransferase, encoded by YALI0D06281g.
- dolichyl D-mannosyl phosphate_C26H47O9P(C5H8)n → H+_p+1 + dolichyl phosphate_C20H37O4P(C5H8)n + mannan in the cytoplasm. dolichyl-phosphate-mannose--protein mannosyltransferase, encoded by YALI0C23364g or YALI0E05929g or YALI0E15081g.

Subsystem: N-Glycan biosynthesis